One subsystem of KBase model GCF_000020505.1, a genome-scale metabolic model of Chlorobaculum parvum NCIB 8327: 3 reactions and 3 genes.
The model file names no subsystems; reactions are grouped by the subsystem or pathway that their identifiers have in BiGG, VMH, KEGG or MetaCyc, so a group may be only a fragment of its pathway.

reaction | equation | compartment | EC | gene rule | PMID
L-aspartate 1-carboxy-lyase (beta-alanine-forming) | L-Aspartate + H+ -> CO2 + beta-Alanine | cytosol | 4.1.1.11, 4.1.1.15 | CPAR_RS09030 | -
3-aminopropanal:NAD+ oxidoreductase | NADH + 2 H+ + beta-Alanine <-> H2O + NAD + 3-Aminopropanal | cytosol | 1.2.1.-, 1.2.1.19, 1.2.1.3 | CPAR_RS01695 | -
(R)-Pantoate:beta-alanine ligase (AMP-forming) | ATP + beta-Alanine + Pantoate -> PPi + AMP + 2 H+ + PAN | cytosol | 6.3.2.1 | CPAR_RS02760 | -

Genes: CPAR_RS09030, CPAR_RS01695, CPAR_RS02760

Subsystem: beta-Alanine metabolism